AGORA2 Staphylococcus aureus HI013: Purine catabolism
Organism: Staphylococcus aureus HI013
10 reactions and 9 genes.

1. 5aizc decarboxylase, EC 4.1.1.21
   5-amino-1-(5-phospho-D-ribosyl)imidazole-4-carboxylate + H+ -> 5-amino-1-(5-phospho-D-ribosyl)imidazole + CO2  (cytosol)
   Genes: (SWA_RS11890 and SWA_RS11885) or SWA_RS11890 or SWA_RS11885

2. adenosine hydrolase, EC 3.2.2.8
   Adenosine + H2O -> Adenine + D-ribose  (cytosol)
   Genes: SWA_RS08130

3. Purine-Nucleoside Phosphorylase (Deoxyadenosine), EC 2.4.2.1
   2-deoxyadenosine + phosphate <-> 2-Deoxy-D-ribose 1-phosphate + Adenine  (cytosol)
   Genes: SWA_RS07635 or SWA_RS17890

4. Purine-Nucleoside Phosphorylase (Deoxyguanosine), EC 2.4.2.1, 2.4.2.4
   Deoxyguanosine + phosphate <-> 2-Deoxy-D-ribose 1-phosphate + Guanine  (cytosol)
   Genes: SWA_RS17890 or SWA_RS07635

5. Purine-Nucleoside Phosphorylase (Deoxyinosine), EC 2.4.2.1, 2.4.2.4
   Deoxyinosine + phosphate <-> 2-Deoxy-D-ribose 1-phosphate + Hypoxanthine  (cytosol)
   Genes: SWA_RS17890 or SWA_RS07635

6. Purine-Nucleoside Phosphorylase (Inosine), EC 2.4.2.1, 2.4.2.15
   Inosine + phosphate <-> Hypoxanthine + alpha-D-Ribose 1-phosphate  (cytosol)
   Genes: SWA_RS17890 or SWA_RS07635

7. Purine-Nucleoside Phosphorylase (Guanosine), EC 2.4.2.1, 2.4.2.15
   Guanosine + phosphate <-> Guanine + alpha-D-Ribose 1-phosphate  (cytosol)
   Genes: SWA_RS07635 or SWA_RS17890

8. 5-Nucleotidase (IMP), EC 3.1.3.5, 3.1.3.99
   H2O + IMP -> Inosine + phosphate  (cytosol)
   Genes: SWA_RS07100

9. xanthine phosphoribosyltransferase, EC 2.4.2.22, 2.4.2.8
   5-Phospho-alpha-D-ribose 1-diphosphate + Xanthine -> Diphosphate + Xanthosine 5-phosphate  (cytosol)
   Genes: 1157003.3.954.peg

10. Xanthine phosphoribosyltransferase, reversible, EC 2.4.2.22, 2.4.2.8
   Diphosphate + Xanthosine 5-phosphate <-> 5-Phospho-alpha-D-ribose 1-diphosphate + Xanthine  (cytosol)
   Genes: SWA_RS09365 or SWA_RS08860

Genes: SWA_RS11890, SWA_RS11885, SWA_RS08130, SWA_RS07100, SWA_RS07635, SWA_RS17890, 1157003.3.954.peg, SWA_RS09365, SWA_RS08860